A KEGG organism pathway
Organism: Chlamydia psittaci 02DC15 (Prokaryotes > Bacteria > Chlamydiota > Chlamydia)
Derived from the reference map by orthology, which does not show that the pathway is active here.
Only part of this genome's gene assignments is listed here.

## Reactions
  4-Hydroxybenzoate + all-trans-Polyprenyl diphosphate => 4-Hydroxy-3-polyprenylbenzoate. all-trans-Polyprenyl diphosphate + 4-Hydroxybenzoate <=> 4-Hydroxy-3-polyprenylbenzoate + Diphosphate (R05000, EC 2.5.1.39). Catalysed by 4-hydroxybenzoate polyprenyltransferase: CPS0B_0561.
  2-Methoxy-6-all-trans-polyprenyl-1,4-benzoquinol => 5-Methoxy-2-methyl-3-(all-trans-polyprenyl)benzene-1,4-diol. S-Adenosyl-L-methionine + 2-Methoxy-6-all-trans-polyprenyl-1,4-benzoquinol <=> S-Adenosyl-L-homocysteine + 5-Methoxy-2-methyl-3-(all-trans-polyprenyl)benzene-1,4-diol (R09737, EC 2.1.1.201). Catalysed by demethylmenaquinone methyltransferase / 2-methoxy-6-polyprenyl-1,4-benzoquinol methylase: CPS0B_0256.
  Demethylmenaquinol => Menaquinol. Demethylmenaquinol + S-Adenosyl-L-methionine <=> Menaquinol + S-Adenosyl-L-homocysteine (R09736, EC 2.1.1.163). Catalysed by demethylmenaquinone methyltransferase / 2-methoxy-6-polyprenyl-1,4-benzoquinol methylase: CPS0B_0256.
  4-Hydroxy-3-polyprenylbenzoate => 2-Polyprenylphenol. 2-Polyprenylphenol + CO2 <=> 4-Hydroxy-3-polyprenylbenzoate (R04985, EC 4.1.1.98). Catalysed by flavin prenyltransferase: CPS0B_0562.
  3-[(1-Carboxyvinyl)oxy]benzoate => 6-Amino-6-deoxyfutalosine. S-Adenosyl-L-methionine + 3-[(1-Carboxyvinyl)oxy]benzoate + H2O <=> 6-Amino-6-deoxyfutalosine + L-Methionine + HCO3- (R10667, EC 2.5.1.120). Catalysed by aminodeoxyfutalosine synthase: CPS0B_0258.
  Dehypoxanthine futalosine => Cyclic dehypoxanthine futalosine. Dehypoxanthine futalosine + S-Adenosyl-L-methionine <=> Cyclic dehypoxanthine futalosine + 5'-Deoxyadenosine + L-Methionine (R08588, EC 1.21.98.1). Catalysed by cyclic dehypoxanthinyl futalosine synthase: CPS0B_0910.
  2-Polyprenyl-6-methoxy-1,4-benzoquinone + S-Adenosyl-L-methionine <=> 2-Polyprenyl-3-methyl-6-methoxy-1,4-benzoquinone + S-Adenosyl-L-homocysteine (R08774). Catalysed by demethylmenaquinone methyltransferase / 2-methoxy-6-polyprenyl-1,4-benzoquinol methylase: CPS0B_0256.

This pathway is Ubiquinone and other terpenoid-quinone biosynthesis - Chlamydia psittaci 02DC15.
KEGG pathway chi00130
Class: Metabolism > Metabolism of cofactors and vitamins

Ubiquinone (UQ), also called coenzyme Q, and plastoquinone (PQ) are electron carriers in oxidative phosphorylation and photosynthesis, respectively. The quinoid nucleus of ubiquinone is derived from the shikimate pathway; 4-hydroxybenzoate is directly formed from chorismate in bacteria, while it can be formed from either chorismate or tyrosine in yeast. The following biosynthesis of terpenoid moiety involves reactions of prenylation, decarboxylation, and three hydroxylations alternating with three methylations. The order of these reactions are somewhat different between bacteria and yeast. Phylloquinone (vitamin K1), menaquinone (vitamin K2), and tocopherol (vitamin E) are fat-soluble vitamins. Phylloquinone is a compound present in all photosynthetic plants serving as a cofactor for photosystem I-mediated electron transport. Menaquinone is an obligatory component of the electron-transfer pathway in bacteria.
